One subsystem of 978 (emmaatlls/git_repository_emma), a genome-scale metabolic model of an organism or community that the file does not name: 7 reactions and 1 gene.
The model file names no subsystems; reactions are grouped by the subsystem or pathway that their identifiers have in BiGG, VMH, KEGG or MetaCyc, so a group may be only a fragment of its pathway.

reaction | equation | compartment | EC | gene rule | PMID
FMN dependent monooxygenase  ethanesulfonate | Ethanesulfonate + Flavin mononucleotide reduced C17H21N4O9P + O2 → Acetaldehyde + FMN C17H19N4O9P + H2O + H+ + Sulfite | cytosol | - | JMOCGI_03799 | -
FMN dependent monooxygenase  butanesulfonate | Butanesulfonate + Flavin mononucleotide reduced C17H21N4O9P + O2 → Butanal + FMN C17H19N4O9P + H2O + H+ + Sulfite | cytosol | - | JMOCGI_03799 | -
FMN dependent monooxygenase  hexanesulfonate | Flavin mononucleotide reduced C17H21N4O9P + Hexanesulfonate + O2 → FMN C17H19N4O9P + H2O + H+ + Hexanal + Sulfite | cytosol | - | JMOCGI_03799 | -
FMN dependent monooxygenase  taurine | Flavin mononucleotide reduced C17H21N4O9P + O2 + Taurine → Aminoacetaldehyde C2H5NO + FMN C17H19N4O9P + H2O + H+ + Sulfite | cytosol | - | JMOCGI_03799 | -
FMN dependent monooxygenase  sulfoacetate | Flavin mononucleotide reduced C17H21N4O9P + O2 + Sulfoacetate → FMN C17H19N4O9P + Glyoxylate + H2O + H+ + Sulfite | cytosol | - | JMOCGI_03799 | -
FMN dependent monooxygenase  isethionate | Flavin mononucleotide reduced C17H21N4O9P + Isethionate + O2 → FMN C17H19N4O9P + Glycolaldehyde + H2O + H+ + Sulfite | cytosol | - | JMOCGI_03799 | -
FmnRD dependent monooxygenase  methanesulfonate | Flavin mononucleotide reduced C17H21N4O9P + Methanesulfonate + O2 → Formaldehyde + FMN C17H19N4O9P + H2O + H+ + Sulfite | cytosol | - | JMOCGI_03799 | -

Subsystem: Phosphate and sulfur